Pathway: Valine, leucine and isoleucine degradation - Pseudarthrobacter sp. Fe7
KEGG pathway psfe00280
Organism: Pseudarthrobacter sp. Fe7 (Prokaryotes > Bacteria > Actinomycetota > Pseudarthrobacter)
Projected from a reference pathway through KEGG orthologs, so not all of it need apply to this organism.
Only part of this genome's gene assignments is listed here.
Class: Metabolism > Amino acid metabolism

## Reactions
- 4-Methyl-2-oxopentanoate + Thiamin diphosphate => 3-Methyl-1-hydroxybutyl-ThPP. 4-Methyl-2-oxopentanoate + Thiamin diphosphate <=> 3-Methyl-1-hydroxybutyl-ThPP + CO2 (R07601, EC 1.2.4.4). Catalysed by 2-oxoisovalerate dehydrogenase E1 component subunit alpha: pdhA (NG819_08260).
- 3-Methyl-1-hydroxybutyl-ThPP + Enzyme N6-(lipoyl)lysine <=> [Dihydrolipoyllysine-residue (2-methylpropanoyl)transferase] S-(3-methylbutanoyl)dihydrolipoyllysine + Thiamin diphosphate (R07602, EC 1.2.4.4). Catalysed by 2-oxoisovalerate dehydrogenase E1 component subunit alpha: pdhA.
- 3-Methyl-2-oxobutanoic acid + Thiamin diphosphate => 2-Methyl-1-hydroxypropyl-ThPP. 3-Methyl-2-oxobutanoic acid + Thiamin diphosphate <=> 2-Methyl-1-hydroxypropyl-ThPP + CO2 (R07599, EC 1.2.4.4). Catalysed by 2-oxoisovalerate dehydrogenase E1 component subunit alpha: pdhA.
- 2-Methyl-1-hydroxypropyl-ThPP + Enzyme N6-(lipoyl)lysine <=> [Dihydrolipoyllysine-residue (2-methylpropanoyl)transferase] S-(2-methylpropanoyl)dihydrolipoyllysine + Thiamin diphosphate (R07600, EC 1.2.4.4). Catalysed by 2-oxoisovalerate dehydrogenase E1 component subunit alpha: pdhA.
- (S)-3-Methyl-2-oxopentanoic acid + Thiamin diphosphate => 2-Methyl-1-hydroxybutyl-ThPP. (S)-3-Methyl-2-oxopentanoic acid + Thiamin diphosphate <=> 2-Methyl-1-hydroxybutyl-ThPP + CO2 (R07603, EC 1.2.4.4). Catalysed by 2-oxoisovalerate dehydrogenase E1 component subunit alpha: pdhA.
- Enzyme N6-(lipoyl)lysine + 2-Methyl-1-hydroxybutyl-ThPP => [Dihydrolipoyllysine-residue (2-methylpropanoyl)transferase] S-(2-methylbutanoyl)dihydrolipoyllysine + Thiamin diphosphate. 2-Methyl-1-hydroxybutyl-ThPP + Enzyme N6-(lipoyl)lysine <=> [Dihydrolipoyllysine-residue (2-methylpropanoyl)transferase] S-(2-methylbutanoyl)dihydrolipoyllysine + Thiamin diphosphate (R07604, EC 1.2.4.4). Catalysed by 2-oxoisovalerate dehydrogenase E1 component subunit alpha: pdhA.
- Acetyl-CoA <=> Acetoacetyl-CoA. 2 Acetyl-CoA <=> CoA + Acetoacetyl-CoA (R00238, EC 2.3.1.9). Catalysed by acetyl-CoA C-acetyltransferase: NG819_01005, NG819_13845.
- 2-Methyl-3-oxopropanoate => Propanoyl-CoA. 2-Methyl-3-oxopropanoate + CoA + NAD+ <=> Propanoyl-CoA + CO2 + NADH + H+ (R00922, EC 1.2.1.27). Catalysed by malonate-semialdehyde dehydrogenase (acetylating) / methylmalonate-semialdehyde dehydrogenase: NG819_20700.
